A KEGG organism pathway
Organism: Acidithiobacillus caldus SM-1 (Prokaryotes > Bacteria > other Pseudomonadota > Acidithiobacillus)
Genes are placed on KEGG's reference pathway by orthology. The organism may not use every step.

[Interactions and regulation (reference wiring, genes placed by orthology)]
The complex of Atc_1491 [fliN] + Atc_1490 [fliM] + Atc_1485 [fliG] acts indirectly on the complex of Atc_1501 [motA]/Atc_1556 [motA] + Atc_1453 [motB]/Atc_1557 [motB].

[Genes]
Atc_1485: flagellar motor switch protein FliG [K02410]
Atc_1490: flagellar motor switch protein FliM [K02416]
Atc_1491: flagellar motor switch protein FliN [K02417]
Atc_1501: Flagellar motor rotation protein MotA [K02556]
Atc_1556: Flagellar motor rotation protein MotA [K02556]
Atc_1453: Flagellar motor rotation protein MotB [K02557]
Atc_1557: Flagellar motor rotation protein MotB [K02557]
Atc_0195: Signal transduction histidine kinase CheA [K03407; EC 2.7.13.3]
Atc_1449: Signal transduction histidine kinase CheA [K03407; EC 2.7.13.3]
Atc_0194: chemotaxis protein CheZ [K03414]

The pathway described above: Bacterial chemotaxis - Acidithiobacillus caldus SM-1
KEGG pathway acu02030
Class: Cellular Processes > Cell motility
